A KEGG organism pathway
Organism: Pseudomonas sp. 31-12 (Prokaryotes > Bacteria > other Gammaproteobacteria > Pseudomonas)
Derived from the reference map by orthology, which does not show that the pathway is active here.
Only part of this genome's gene assignments is listed here.

Genes
* DJ564_01650: 16S ribosomal RNA [K01977]
* rplK (DJ564_29420): large subunit ribosomal protein L11 [K02867]
* DJ564_00095: 50S ribosomal protein L28 [K02902]
* rpmG (DJ564_00090): large subunit ribosomal protein L33 [K02913]
* DJ564_03760: 50S ribosomal protein L9 [K02939]
* rpsR (DJ564_03750): small subunit ribosomal protein S18 [K02963]
* rpsB (DJ564_06790): small subunit ribosomal protein S2 [K02967]

Name of this pathway: Ribosome - Pseudomonas sp. 31-12
KEGG pathway pssz03010
Class: Genetic Information Processing > Translation
